One subsystem of Lactobacillus harbinensis DSM 16991 (Tjmoutinho/Lactobacillus), a genome-scale metabolic model of Schleiferilactobacillus harbinensis DSM 16991: 8 reactions and 3 genes.
The model file names no subsystems; reactions are grouped by the subsystem or pathway that their identifiers have in BiGG, VMH, KEGG or MetaCyc, so a group may be only a fragment of its pathway.

1. 2-amino-4-hydroxy-6-hydroxymethyl-7,8-dihydropteridine-diphosphate:4-aminobenzoate 2-amino-4-hydroxydihydropteridine-6-methenyltransferase, EC 2.5.1.15
   ABEE + 2-Amino-4-hydroxy-6-hydroxymethyl-7-8-dihydropteridinediphosphate → PPi + H+ + Dihydropteroate  (cytosol)
   Genes: 1122147_._4_._peg_._241

2. 2-amino-4-hydroxy-6-hydroxymethyl-7,8-dihydropteridine:4-aminobenzoate 2-amino-4-hydroxydihydropteridine-6-methenyltransferase, EC 2.5.1.15
   ABEE + 6-hydroxymethyl dihydropterin ⇌ H2O + Dihydropteroate  (cytosol)
   Genes: 1122147_._4_._peg_._241

3. 7,8-dihydropteroate:L-glutamate ligase (ADP-forming), EC 6.3.2.12, 6.3.2.17
   ATP + L-Glutamate + Dihydropteroate → ADP + Phosphate + H+ + Dihydrofolate  (cytosol)
   Genes: 1122147_._4_._peg_._2033 and 1122147_._4_._peg_._2033

4. GTP 8,9-hydrolase, EC 3.5.4.16
   H2O + GTP → Formamidopyrimidine nucleoside triphosphate  (cytosol)
   Genes: 1122147_._4_._peg_._2380

5. formamidopyrimidine nucleoside triphosphate amidohydrolase, EC 3.5.4.16
   H2O + Formamidopyrimidine nucleoside triphosphate ⇌ Formate + H+ + 2,5-Diaminopyrimidine nucleoside triphosphate  (cytosol)
   Genes: 1122147_._4_._peg_._2380

6. 2,5-Diaminopyrimidine nucleoside triphosphate mutase, EC 3.5.4.16
   2,5-Diaminopyrimidine nucleoside triphosphate ⇌ 2,5-Diamino-6-(5'-triphosphoryl-3',4'-trihydroxy-2'-oxopentyl)- amino-4-oxopyrimidine  (cytosol)
   Genes: 1122147_._4_._peg_._2380

7. 2-Amino-4-hydroxy-6-(erythro-1,2,3-trihydroxypropyl) dihydropteridine triphosphate hydrolase, EC 3.5.4.16
   2,5-Diamino-6-(5'-triphosphoryl-3',4'-trihydroxy-2'-oxopentyl)- amino-4-oxopyrimidine → H2O + 7,8-Dihydroneopterin 3'-triphosphate  (cytosol)
   Genes: 1122147_._4_._peg_._2380

8. Tetrahydrofolate:L-glutamate gamma-ligase (ADP-forming), EC 6.3.2.17
   ATP + L-Glutamate + Tetrahydrofolate → ADP + Phosphate + H+ + THF-L-glutamate  (cytosol)
   Genes: 1122147_._4_._peg_._2033 and 1122147_._4_._peg_._2033

Genes: 1122147_._4_._peg_._241, 1122147_._4_._peg_._2380, 1122147_._4_._peg_._2033

Subsystem: Folate biosynthesis